Reactions with no subsystem in an organism or community that the file does not name (part 55 of 106)
Subsystem of modelKMX_Inulinase (edkerk/pcSecYeastSpecies), a genome-scale metabolic model of an organism or community that the file does not name. It holds 17131 reactions and 738 genes.

12364. KLMA_20370 Misfolding
   KLMA 20370 folding → KLMA 20370 misfolding  (cytoplasm)

12365. KLMA_20370 Misfolding
   KLMA 20370 misfolding → KLMA 20370 subunit  (cytoplasm)

12366. r_KLMA_20370_subunit_degradation
   633 ATP + 633 H2O + KLMA 20370 subunit → 633 H+ + 633 ADP + 633 phosphate + 30 L-glycine + 38 L-serine + 37 L-glutamate + 23 L-glutamine + 25 L-aspartate + 30 L-alanine + 28 L-asparagine + 15 L-arginine + 26 L-threonine + 2 L-cysteine + 6 L-tryptophan + 5 L-methionine + 52 L-leucine + 26 L-valine + 31 L-isoleucine + 37 L-lysine + 25 L-proline + 7 L-histidine + 29 L-phenylalanine + 16 L-tyrosine  (cytoplasm)

12367. KLMA_20377 folding into c
   KLMA 20377 peptide → KLMA 20377 folding  (cytoplasm)

12368. KLMA_20377 Misfolding
   KLMA 20377 folding → KLMA 20377 misfolding  (cytoplasm)

12369. KLMA_20377 Misfolding
   KLMA 20377 misfolding → KLMA 20377 subunit  (cytoplasm)

12370. r_KLMA_20377_subunit_degradation
   351 ATP + 351 H2O + KLMA 20377 subunit → 351 H+ + 351 ADP + 351 phosphate + 18 L-glycine + 13 L-serine + 15 L-glutamate + 10 L-glutamine + 22 L-aspartate + 19 L-alanine + 10 L-asparagine + 10 L-arginine + 20 L-threonine + 5 L-cysteine + 3 L-tryptophan + 5 L-methionine + 22 L-leucine + 18 L-valine + 17 L-isoleucine + 19 L-lysine + 13 L-proline + 8 L-histidine + 17 L-phenylalanine + 7 L-tyrosine  (cytoplasm)

12371. KLMA_20402 signal peptide recognition
   KLMA 20402 peptide → KLMA 20402 translocate 1  (cytoplasm)

12372. KLMA_20402 signal peptide recognition
   KLMA 20402 translocate 1 → KLMA 20402 translocate 2  (cytoplasm)

12373. Biding of KLMA_20402-SRPC-SRC to the translocator SEC61C SRCPC and SRC dissociation
   2 H2O + 2 GTP + KLMA 20402 translocate 2 → H+ + 2 phosphate + 2 GDP + KLMA 20402 translocate 3  (cytoplasm)

12374. Biding of KLMA_20402-SRPC-SRC to the translocator SEC61C alternative SRCPC and SRC dissociation
   2 H2O + 2 GTP + KLMA 20402 translocate 2 → H+ + 2 phosphate + 2 GDP + KLMA 20402 translocate 3  (cytoplasm)

12375. KLMA_20405 signal peptide recognition
   KLMA 20405 peptide → KLMA 20405 translocate 1  (cytoplasm)

12376. KLMA_20405 signal peptide recognition
   KLMA 20405 translocate 1 → KLMA 20405 translocate 2  (cytoplasm)

12377. Biding of KLMA_20405-SRPC-SRC to the translocator SEC61C SRCPC and SRC dissociation
   2 H2O + 2 GTP + KLMA 20405 translocate 2 → H+ + 2 phosphate + 2 GDP + KLMA 20405 translocate 3  (cytoplasm)

12378. Biding of KLMA_20405-SRPC-SRC to the translocator SEC61C alternative SRCPC and SRC dissociation
   2 H2O + 2 GTP + KLMA 20405 translocate 2 → H+ + 2 phosphate + 2 GDP + KLMA 20405 translocate 3  (cytoplasm)

12379. KLMA_20407 folding into c
   KLMA 20407 peptide → KLMA 20407 folding  (cytoplasm)

12380. KLMA_20407 Misfolding
   KLMA 20407 folding → KLMA 20407 misfolding  (cytoplasm)

12381. KLMA_20407 Misfolding
   KLMA 20407 misfolding → KLMA 20407 subunit  (cytoplasm)

12382. r_KLMA_20407_subunit_degradation
   209 ATP + 209 H2O + KLMA 20407 subunit → 209 H+ + 209 ADP + 209 phosphate + 13 L-glycine + 12 L-serine + 14 L-glutamate + 6 L-glutamine + 6 L-aspartate + 5 L-alanine + 9 L-asparagine + L-arginine + 3 L-threonine + 4 L-cysteine + L-tryptophan + 2 L-methionine + 15 L-leucine + 15 L-valine + 5 L-isoleucine + 21 L-lysine + 9 L-proline + L-histidine + 13 L-phenylalanine + 7 L-tyrosine  (cytoplasm)

12383. KLMA_20413 folding into c
   KLMA 20413 peptide → KLMA 20413 folding  (cytoplasm)

12384. KLMA_20413 Misfolding
   KLMA 20413 folding → KLMA 20413 misfolding  (cytoplasm)

12385. KLMA_20413 Misfolding
   KLMA 20413 misfolding → KLMA 20413 subunit  (cytoplasm)

12386. r_KLMA_20413_subunit_degradation
   717 ATP + 717 H2O + KLMA 20413 subunit → 717 H+ + 717 ADP + 717 phosphate + 52 L-glycine + 32 L-serine + 37 L-glutamate + 16 L-glutamine + 38 L-aspartate + 42 L-alanine + 23 L-asparagine + 20 L-arginine + 31 L-threonine + 9 L-cysteine + 5 L-tryptophan + 7 L-methionine + 48 L-leucine + 44 L-valine + 30 L-isoleucine + 42 L-lysine + 22 L-proline + 9 L-histidine + 24 L-phenylalanine + 22 L-tyrosine  (cytoplasm)

12387. KLMA_20414 folding into c
   KLMA 20414 peptide → KLMA 20414 folding  (cytoplasm)

12388. KLMA_20414 Misfolding
   KLMA 20414 folding → KLMA 20414 misfolding  (cytoplasm)

12389. KLMA_20414 Misfolding
   KLMA 20414 misfolding → KLMA 20414 subunit  (cytoplasm)

12390. r_KLMA_20414_subunit_degradation
   473 ATP + 473 H2O + KLMA 20414 subunit → 473 H+ + 473 ADP + 473 phosphate + 31 L-glycine + 21 L-serine + 21 L-glutamate + 16 L-glutamine + 23 L-aspartate + 32 L-alanine + 15 L-asparagine + 15 L-arginine + 21 L-threonine + 7 L-cysteine + L-tryptophan + 9 L-methionine + 33 L-leucine + 27 L-valine + 23 L-isoleucine + 26 L-lysine + 18 L-proline + 9 L-histidine + 11 L-phenylalanine + 6 L-tyrosine  (cytoplasm)

12391. KLMA_20423 signal peptide recognition
   KLMA 20423 peptide → KLMA 20423 translocate 1  (cytoplasm)

12392. KLMA_20423 signal peptide recognition
   KLMA 20423 translocate 1 → KLMA 20423 translocate 2  (cytoplasm)

12393. Biding of KLMA_20423-SRPC-SRC to the translocator SEC61C SRCPC and SRC dissociation
   2 H2O + 2 GTP + KLMA 20423 translocate 2 → H+ + 2 phosphate + 2 GDP + KLMA 20423 translocate 3  (cytoplasm)

12394. Biding of KLMA_20423-SRPC-SRC to the translocator SEC61C alternative SRCPC and SRC dissociation
   2 H2O + 2 GTP + KLMA 20423 translocate 2 → H+ + 2 phosphate + 2 GDP + KLMA 20423 translocate 3  (cytoplasm)

12395. KLMA_20424 signal peptide recognition
   KLMA 20424 peptide → KLMA 20424 translocate 1  (cytoplasm)

12396. KLMA_20424 signal peptide recognition
   KLMA 20424 translocate 1 → KLMA 20424 translocate 2  (cytoplasm)

12397. Biding of KLMA_20424-SRPC-SRC to the translocator SEC61C SRCPC and SRC dissociation
   2 H2O + 2 GTP + KLMA 20424 translocate 2 → H+ + 2 phosphate + 2 GDP + KLMA 20424 translocate 3  (cytoplasm)

12398. Biding of KLMA_20424-SRPC-SRC to the translocator SEC61C alternative SRCPC and SRC dissociation
   2 H2O + 2 GTP + KLMA 20424 translocate 2 → H+ + 2 phosphate + 2 GDP + KLMA 20424 translocate 3  (cytoplasm)

12399. KLMA_20431 folding into c
   KLMA 20431 peptide → KLMA 20431 folding  (cytoplasm)

12400. KLMA_20431 Misfolding
   KLMA 20431 folding → KLMA 20431 misfolding  (cytoplasm)

12401. KLMA_20431 Misfolding
   KLMA 20431 misfolding → KLMA 20431 subunit  (cytoplasm)

12402. r_KLMA_20431_subunit_degradation
   586 ATP + 586 H2O + KLMA 20431 subunit → 586 H+ + 586 ADP + 586 phosphate + 33 L-glycine + 35 L-serine + 31 L-glutamate + 14 L-glutamine + 25 L-aspartate + 21 L-alanine + 23 L-asparagine + 22 L-arginine + 34 L-threonine + 5 L-cysteine + 5 L-tryptophan + 7 L-methionine + 51 L-leucine + 16 L-valine + 31 L-isoleucine + 29 L-lysine + 21 L-proline + 9 L-histidine + 17 L-phenylalanine + 23 L-tyrosine  (cytoplasm)

12403. KLMA_20433_Post_translation_PSTA_sec_RAC_complex
   KLMA 20433 peptide → KLMA 20433 translocate 1  (cytoplasm)

12404. KLMA_20433_Post_translation_PSTA_sec_Ssa1_Ydj1_Snl1_complex
   ATP + H2O + KLMA 20433 translocate 1 → H+ + ADP + phosphate + KLMA 20433 translocate 2  (cytoplasm)

12405. KLMA_20433_Post_translation_PSTA_sec_SEC61SEC63C_complex
   KLMA 20433 translocate 2 → KLMA 20433 translocate 3  (cytoplasm)

12406. KLMA_20447 folding into c
   KLMA 20447 peptide → KLMA 20447 folding  (cytoplasm)

12407. KLMA_20447 Misfolding
   KLMA 20447 folding → KLMA 20447 misfolding  (cytoplasm)

12408. KLMA_20447 Misfolding
   KLMA 20447 misfolding → KLMA 20447 subunit  (cytoplasm)

12409. r_KLMA_20447_subunit_degradation
   664 ATP + 664 H2O + KLMA 20447 subunit → 664 H+ + 664 ADP + 664 phosphate + 10 L-glycine + 37 L-serine + 47 L-glutamate + 18 L-glutamine + 41 L-aspartate + 19 L-alanine + 29 L-asparagine + 18 L-arginine + 24 L-threonine + 5 L-cysteine + 5 L-tryptophan + 10 L-methionine + 48 L-leucine + 27 L-valine + 49 L-isoleucine + 35 L-lysine + 23 L-proline + 12 L-histidine + 29 L-phenylalanine + 26 L-tyrosine  (cytoplasm)

12410. KLMA_20454 folding into c
   KLMA 20454 peptide → KLMA 20454 folding  (cytoplasm)

12411. KLMA_20454 Misfolding
   KLMA 20454 folding → KLMA 20454 misfolding  (cytoplasm)

12412. KLMA_20454 Misfolding
   KLMA 20454 misfolding → KLMA 20454 subunit  (cytoplasm)

12413. r_KLMA_20454_subunit_degradation
   517 ATP + 517 H2O + KLMA 20454 subunit → 517 H+ + 517 ADP + 517 phosphate + 27 L-glycine + 41 L-serine + 16 L-glutamate + 19 L-glutamine + 22 L-aspartate + 34 L-alanine + 16 L-asparagine + 5 L-arginine + 21 L-threonine + 7 L-cysteine + 4 L-tryptophan + 6 L-methionine + 41 L-leucine + 30 L-valine + 26 L-isoleucine + 25 L-lysine + 21 L-proline + 13 L-histidine + 16 L-phenylalanine + 9 L-tyrosine  (cytoplasm)

12414. KLMA_20459 folding into c
   KLMA 20459 peptide → KLMA 20459 folding  (cytoplasm)

12415. KLMA_20459 Misfolding
   KLMA 20459 folding → KLMA 20459 misfolding  (cytoplasm)

12416. KLMA_20459 Misfolding
   KLMA 20459 misfolding → KLMA 20459 subunit  (cytoplasm)

12417. r_KLMA_20459_subunit_degradation
   832 ATP + 832 H2O + KLMA 20459 subunit → 832 H+ + 832 ADP + 832 phosphate + 47 L-glycine + 38 L-serine + 56 L-glutamate + 24 L-glutamine + 44 L-aspartate + 60 L-alanine + 30 L-asparagine + 29 L-arginine + 50 L-threonine + 5 L-cysteine + L-tryptophan + 9 L-methionine + 49 L-leucine + 45 L-valine + 37 L-isoleucine + 47 L-lysine + 28 L-proline + 5 L-histidine + 24 L-phenylalanine + 13 L-tyrosine  (cytoplasm)

12418. KLMA_20462_Post_translation_PSTA_sec_RAC_complex
   KLMA 20462 peptide → KLMA 20462 translocate 1  (cytoplasm)

12419. KLMA_20462_Post_translation_PSTA_sec_Ssa1_Ydj1_Snl1_complex
   ATP + H2O + KLMA 20462 translocate 1 → H+ + ADP + phosphate + KLMA 20462 translocate 2  (cytoplasm)

12420. KLMA_20462_Post_translation_PSTA_sec_SEC61SEC63C_complex
   KLMA 20462 translocate 2 → KLMA 20462 translocate 3  (cytoplasm)

12421. KLMA_20468 signal peptide recognition
   KLMA 20468 peptide → KLMA 20468 translocate 1  (cytoplasm)

12422. KLMA_20468 signal peptide recognition
   KLMA 20468 translocate 1 → KLMA 20468 translocate 2  (cytoplasm)

12423. Biding of KLMA_20468-SRPC-SRC to the translocator SEC61C SRCPC and SRC dissociation
   2 H2O + 2 GTP + KLMA 20468 translocate 2 → H+ + 2 phosphate + 2 GDP + KLMA 20468 translocate 3  (cytoplasm)

12424. Biding of KLMA_20468-SRPC-SRC to the translocator SEC61C alternative SRCPC and SRC dissociation
   2 H2O + 2 GTP + KLMA 20468 translocate 2 → H+ + 2 phosphate + 2 GDP + KLMA 20468 translocate 3  (cytoplasm)

12425. KLMA_20471 signal peptide recognition
   KLMA 20471 peptide → KLMA 20471 translocate 1  (cytoplasm)

12426. KLMA_20471 signal peptide recognition
   KLMA 20471 translocate 1 → KLMA 20471 translocate 2  (cytoplasm)

12427. Biding of KLMA_20471-SRPC-SRC to the translocator SEC61C SRCPC and SRC dissociation
   2 H2O + 2 GTP + KLMA 20471 translocate 2 → H+ + 2 phosphate + 2 GDP + KLMA 20471 translocate 3  (cytoplasm)

12428. Biding of KLMA_20471-SRPC-SRC to the translocator SEC61C alternative SRCPC and SRC dissociation
   2 H2O + 2 GTP + KLMA 20471 translocate 2 → H+ + 2 phosphate + 2 GDP + KLMA 20471 translocate 3  (cytoplasm)

12429. KLMA_20473 folding into c
   KLMA 20473 peptide → KLMA 20473 folding  (cytoplasm)

12430. KLMA_20473 Misfolding
   KLMA 20473 folding → KLMA 20473 misfolding  (cytoplasm)

12431. KLMA_20473 Misfolding
   KLMA 20473 misfolding → KLMA 20473 subunit  (cytoplasm)

12432. r_KLMA_20473_subunit_degradation
   2672 ATP + 2672 H2O + KLMA 20473 subunit → 2672 H+ + 2672 ADP + 2672 phosphate + 92 L-glycine + 205 L-serine + 140 L-glutamate + 83 L-glutamine + 125 L-aspartate + 83 L-alanine + 150 L-asparagine + 95 L-arginine + 131 L-threonine + 27 L-cysteine + 19 L-tryptophan + 56 L-methionine + 178 L-leucine + 104 L-valine + 128 L-isoleucine + 166 L-lysine + 80 L-proline + 46 L-histidine + 88 L-phenylalanine + 61 L-tyrosine  (cytoplasm)

12433. KLMA_20483 folding into c
   KLMA 20483 peptide → KLMA 20483 folding  (cytoplasm)

12434. KLMA_20483 Misfolding
   KLMA 20483 folding → KLMA 20483 misfolding  (cytoplasm)

12435. KLMA_20483 Misfolding
   KLMA 20483 misfolding → KLMA 20483 subunit  (cytoplasm)

12436. r_KLMA_20483_subunit_degradation
   470 ATP + 470 H2O + KLMA 20483 subunit → 470 H+ + 470 ADP + 470 phosphate + 30 L-glycine + 27 L-serine + 26 L-glutamate + 6 L-glutamine + 20 L-aspartate + 37 L-alanine + 16 L-asparagine + 13 L-arginine + 16 L-threonine + 2 L-cysteine + 4 L-tryptophan + 7 L-methionine + 42 L-leucine + 29 L-valine + 23 L-isoleucine + 23 L-lysine + 22 L-proline + 6 L-histidine + 9 L-phenylalanine + 5 L-tyrosine  (cytoplasm)

12437. KLMA_20485 signal peptide recognition
   KLMA 20485 peptide → KLMA 20485 translocate 1  (cytoplasm)

12438. KLMA_20485 signal peptide recognition
   KLMA 20485 translocate 1 → KLMA 20485 translocate 2  (cytoplasm)

12439. Biding of KLMA_20485-SRPC-SRC to the translocator SEC61C SRCPC and SRC dissociation
   2 H2O + 2 GTP + KLMA 20485 translocate 2 → H+ + 2 phosphate + 2 GDP + KLMA 20485 translocate 3  (cytoplasm)

12440. Biding of KLMA_20485-SRPC-SRC to the translocator SEC61C alternative SRCPC and SRC dissociation
   2 H2O + 2 GTP + KLMA 20485 translocate 2 → H+ + 2 phosphate + 2 GDP + KLMA 20485 translocate 3  (cytoplasm)

12441. KLMA_20490 signal peptide recognition
   KLMA 20490 peptide → KLMA 20490 translocate 1  (cytoplasm)

12442. KLMA_20490 signal peptide recognition
   KLMA 20490 translocate 1 → KLMA 20490 translocate 2  (cytoplasm)

12443. Biding of KLMA_20490-SRPC-SRC to the translocator SEC61C SRCPC and SRC dissociation
   2 H2O + 2 GTP + KLMA 20490 translocate 2 → H+ + 2 phosphate + 2 GDP + KLMA 20490 translocate 3  (cytoplasm)

12444. Biding of KLMA_20490-SRPC-SRC to the translocator SEC61C alternative SRCPC and SRC dissociation
   2 H2O + 2 GTP + KLMA 20490 translocate 2 → H+ + 2 phosphate + 2 GDP + KLMA 20490 translocate 3  (cytoplasm)

12445. KLMA_20493 folding into c
   KLMA 20493 peptide → KLMA 20493 folding  (cytoplasm)

12446. KLMA_20493 Misfolding
   KLMA 20493 folding → KLMA 20493 misfolding  (cytoplasm)

12447. KLMA_20493 Misfolding
   KLMA 20493 misfolding → KLMA 20493 subunit  (cytoplasm)

12448. r_KLMA_20493_subunit_degradation
   773 ATP + 773 H2O + KLMA 20493 subunit → 773 H+ + 773 ADP + 773 phosphate + 30 L-glycine + 35 L-serine + 54 L-glutamate + 18 L-glutamine + 29 L-aspartate + 35 L-alanine + 37 L-asparagine + 23 L-arginine + 37 L-threonine + 9 L-cysteine + 4 L-tryptophan + 8 L-methionine + 60 L-leucine + 32 L-valine + 49 L-isoleucine + 45 L-lysine + 31 L-proline + 14 L-histidine + 23 L-phenylalanine + 23 L-tyrosine  (cytoplasm)

12449. KLMA_20505_Post_translation_PSTA_sec_RAC_complex
   KLMA 20505 peptide → KLMA 20505 translocate 1  (cytoplasm)

12450. KLMA_20505_Post_translation_PSTA_sec_Ssa1_Ydj1_Snl1_complex
   ATP + H2O + KLMA 20505 translocate 1 → H+ + ADP + phosphate + KLMA 20505 translocate 2  (cytoplasm)

12451. KLMA_20505_Post_translation_PSTA_sec_SEC61SEC63C_complex
   KLMA 20505 translocate 2 → KLMA 20505 translocate 3  (cytoplasm)

12452. KLMA_20544_Post_translation_PSTA_sec_RAC_complex
   KLMA 20544 peptide → KLMA 20544 translocate 1  (cytoplasm)

12453. KLMA_20544_Post_translation_PSTA_sec_Ssa1_Ydj1_Snl1_complex
   ATP + H2O + KLMA 20544 translocate 1 → H+ + ADP + phosphate + KLMA 20544 translocate 2  (cytoplasm)

12454. KLMA_20544_Post_translation_PSTA_sec_SEC61SEC63C_complex
   KLMA 20544 translocate 2 → KLMA 20544 translocate 3  (cytoplasm)

12455. KLMA_20551 signal peptide recognition
   KLMA 20551 peptide → KLMA 20551 translocate 1  (cytoplasm)

12456. KLMA_20551 signal peptide recognition
   KLMA 20551 translocate 1 → KLMA 20551 translocate 2  (cytoplasm)

12457. Biding of KLMA_20551-SRPC-SRC to the translocator SEC61C SRCPC and SRC dissociation
   2 H2O + 2 GTP + KLMA 20551 translocate 2 → H+ + 2 phosphate + 2 GDP + KLMA 20551 translocate 3  (cytoplasm)

12458. Biding of KLMA_20551-SRPC-SRC to the translocator SEC61C alternative SRCPC and SRC dissociation
   2 H2O + 2 GTP + KLMA 20551 translocate 2 → H+ + 2 phosphate + 2 GDP + KLMA 20551 translocate 3  (cytoplasm)

12459. KLMA_20552 folding into c
   KLMA 20552 peptide → KLMA 20552 folding  (cytoplasm)

12460. KLMA_20552 Misfolding
   KLMA 20552 folding → KLMA 20552 misfolding  (cytoplasm)

12461. KLMA_20552 Misfolding
   KLMA 20552 misfolding → KLMA 20552 subunit  (cytoplasm)

12462. r_KLMA_20552_subunit_degradation
   543 ATP + 543 H2O + KLMA 20552 subunit → 543 H+ + 543 ADP + 543 phosphate + 27 L-glycine + 21 L-serine + 40 L-glutamate + 13 L-glutamine + 37 L-aspartate + 29 L-alanine + 17 L-asparagine + 15 L-arginine + 23 L-threonine + 6 L-cysteine + 5 L-tryptophan + 11 L-methionine + 39 L-leucine + 31 L-valine + 18 L-isoleucine + 21 L-lysine + 17 L-proline + 10 L-histidine + 17 L-phenylalanine + 22 L-tyrosine  (cytoplasm)

12463. KLMA_20566 folding into c
   KLMA 20566 peptide → KLMA 20566 folding  (cytoplasm)

12464. KLMA_20566 Misfolding
   KLMA 20566 folding → KLMA 20566 misfolding  (cytoplasm)

12465. KLMA_20566 Misfolding
   KLMA 20566 misfolding → KLMA 20566 subunit  (cytoplasm)

12466. r_KLMA_20566_subunit_degradation
   405 ATP + 405 H2O + KLMA 20566 subunit → 405 H+ + 405 ADP + 405 phosphate + 21 L-glycine + 23 L-serine + 19 L-glutamate + 9 L-glutamine + 23 L-aspartate + 12 L-alanine + 19 L-asparagine + 16 L-arginine + 13 L-threonine + 8 L-cysteine + 7 L-tryptophan + 10 L-methionine + 26 L-leucine + 23 L-valine + 26 L-isoleucine + 19 L-lysine + 9 L-proline + 7 L-histidine + 10 L-phenylalanine + 13 L-tyrosine  (cytoplasm)

12467. KLMA_20580_Post_translation_PSTA_sec_RAC_complex
   KLMA 20580 peptide → KLMA 20580 translocate 1  (cytoplasm)

12468. KLMA_20580_Post_translation_PSTA_sec_Ssa1_Ydj1_Snl1_complex
   ATP + H2O + KLMA 20580 translocate 1 → H+ + ADP + phosphate + KLMA 20580 translocate 2  (cytoplasm)

12469. KLMA_20580_Post_translation_PSTA_sec_SEC61SEC63C_complex
   KLMA 20580 translocate 2 → KLMA 20580 translocate 3  (cytoplasm)

12470. KLMA_20586_Post_translation_PSTA_sec_RAC_complex
   KLMA 20586 peptide → KLMA 20586 translocate 1  (cytoplasm)

12471. KLMA_20586_Post_translation_PSTA_sec_Ssa1_Ydj1_Snl1_complex
   ATP + H2O + KLMA 20586 translocate 1 → H+ + ADP + phosphate + KLMA 20586 translocate 2  (cytoplasm)

12472. KLMA_20586_Post_translation_PSTA_sec_SEC61SEC63C_complex
   KLMA 20586 translocate 2 → KLMA 20586 translocate 3  (cytoplasm)

12473. KLMA_20587_Post_translation_PSTA_sec_RAC_complex
   KLMA 20587 peptide → KLMA 20587 translocate 1  (cytoplasm)

12474. KLMA_20587_Post_translation_PSTA_sec_Ssa1_Ydj1_Snl1_complex
   ATP + H2O + KLMA 20587 translocate 1 → H+ + ADP + phosphate + KLMA 20587 translocate 2  (cytoplasm)

12475. KLMA_20587_Post_translation_PSTA_sec_SEC61SEC63C_complex
   KLMA 20587 translocate 2 → KLMA 20587 translocate 3  (cytoplasm)

12476. KLMA_20592_Post_translation_PSTA_sec_RAC_complex
   KLMA 20592 peptide → KLMA 20592 translocate 1  (cytoplasm)

12477. KLMA_20592_Post_translation_PSTA_sec_Ssa1_Ydj1_Snl1_complex
   ATP + H2O + KLMA 20592 translocate 1 → H+ + ADP + phosphate + KLMA 20592 translocate 2  (cytoplasm)

12478. KLMA_20592_Post_translation_PSTA_sec_SEC61SEC63C_complex
   KLMA 20592 translocate 2 → KLMA 20592 translocate 3  (cytoplasm)

12479. KLMA_20597 folding into c
   KLMA 20597 peptide → KLMA 20597 folding  (cytoplasm)

12480. KLMA_20597 Misfolding
   KLMA 20597 folding → KLMA 20597 misfolding  (cytoplasm)

12481. KLMA_20597 Misfolding
   KLMA 20597 misfolding → KLMA 20597 subunit  (cytoplasm)

12482. r_KLMA_20597_subunit_degradation
   819 ATP + 819 H2O + KLMA 20597 subunit → 819 H+ + 819 ADP + 819 phosphate + 37 L-glycine + 46 L-serine + 46 L-glutamate + 12 L-glutamine + 39 L-aspartate + 41 L-alanine + 39 L-asparagine + 19 L-arginine + 29 L-threonine + 7 L-cysteine + 5 L-tryptophan + 19 L-methionine + 50 L-leucine + 52 L-valine + 41 L-isoleucine + 48 L-lysine + 30 L-proline + 13 L-histidine + 31 L-phenylalanine + 27 L-tyrosine  (cytoplasm)

12483. KLMA_20598 folding into c
   KLMA 20598 peptide → KLMA 20598 folding  (cytoplasm)

12484. KLMA_20598 Misfolding
   KLMA 20598 folding → KLMA 20598 misfolding  (cytoplasm)

12485. KLMA_20598 Misfolding
   KLMA 20598 misfolding → KLMA 20598 subunit  (cytoplasm)

12486. r_KLMA_20598_subunit_degradation
   739 ATP + 739 H2O + KLMA 20598 subunit → 739 H+ + 739 ADP + 739 phosphate + 35 L-glycine + 45 L-serine + 40 L-glutamate + 17 L-glutamine + 24 L-aspartate + 49 L-alanine + 30 L-asparagine + 20 L-arginine + 25 L-threonine + 8 L-cysteine + L-tryptophan + 19 L-methionine + 45 L-leucine + 47 L-valine + 45 L-isoleucine + 40 L-lysine + 31 L-proline + 14 L-histidine + 17 L-phenylalanine + 18 L-tyrosine  (cytoplasm)

12487. KLMA_20600 signal peptide recognition
   KLMA 20600 peptide → KLMA 20600 translocate 1  (cytoplasm)

12488. KLMA_20600 signal peptide recognition
   KLMA 20600 translocate 1 → KLMA 20600 translocate 2  (cytoplasm)

12489. Biding of KLMA_20600-SRPC-SRC to the translocator SEC61C SRCPC and SRC dissociation
   2 H2O + 2 GTP + KLMA 20600 translocate 2 → H+ + 2 phosphate + 2 GDP + KLMA 20600 translocate 3  (cytoplasm)

12490. Biding of KLMA_20600-SRPC-SRC to the translocator SEC61C alternative SRCPC and SRC dissociation
   2 H2O + 2 GTP + KLMA 20600 translocate 2 → H+ + 2 phosphate + 2 GDP + KLMA 20600 translocate 3  (cytoplasm)

12491. KLMA_20604 folding into c
   KLMA 20604 peptide → KLMA 20604 folding  (cytoplasm)

12492. KLMA_20604 Misfolding
   KLMA 20604 folding → KLMA 20604 misfolding  (cytoplasm)

12493. KLMA_20604 Misfolding
   KLMA 20604 misfolding → KLMA 20604 subunit  (cytoplasm)

12494. r_KLMA_20604_subunit_degradation
   313 ATP + 313 H2O + KLMA 20604 subunit → 313 H+ + 313 ADP + 313 phosphate + 14 L-glycine + 14 L-serine + 21 L-glutamate + 8 L-glutamine + 12 L-aspartate + 19 L-alanine + 14 L-asparagine + 6 L-arginine + 7 L-threonine + 2 L-cysteine + 4 L-tryptophan + 6 L-methionine + 22 L-leucine + 19 L-valine + 9 L-isoleucine + 23 L-lysine + 9 L-proline + 6 L-histidine + 17 L-phenylalanine + 10 L-tyrosine  (cytoplasm)

12495. KLMA_20612 signal peptide recognition
   KLMA 20612 peptide → KLMA 20612 translocate 1  (cytoplasm)

12496. KLMA_20612 signal peptide recognition
   KLMA 20612 translocate 1 → KLMA 20612 translocate 2  (cytoplasm)

12497. Biding of KLMA_20612-SRPC-SRC to the translocator SEC61C SRCPC and SRC dissociation
   2 H2O + 2 GTP + KLMA 20612 translocate 2 → H+ + 2 phosphate + 2 GDP + KLMA 20612 translocate 3  (cytoplasm)

12498. Biding of KLMA_20612-SRPC-SRC to the translocator SEC61C alternative SRCPC and SRC dissociation
   2 H2O + 2 GTP + KLMA 20612 translocate 2 → H+ + 2 phosphate + 2 GDP + KLMA 20612 translocate 3  (cytoplasm)

12499. KLMA_20619 folding into c
   KLMA 20619 peptide → KLMA 20619 folding  (cytoplasm)

12500. KLMA_20619 Misfolding
   KLMA 20619 folding → KLMA 20619 misfolding  (cytoplasm)

12501. KLMA_20619 Misfolding
   KLMA 20619 misfolding → KLMA 20619 subunit  (cytoplasm)

12502. r_KLMA_20619_subunit_degradation
   400 ATP + 400 H2O + KLMA 20619 subunit → 400 H+ + 400 ADP + 400 phosphate + 24 L-glycine + 17 L-serine + 21 L-glutamate + 9 L-glutamine + 15 L-aspartate + 16 L-alanine + 17 L-asparagine + 13 L-arginine + 22 L-threonine + L-cysteine + 7 L-tryptophan + 5 L-methionine + 29 L-leucine + 21 L-valine + 22 L-isoleucine + 21 L-lysine + 22 L-proline + 5 L-histidine + 10 L-phenylalanine + 12 L-tyrosine  (cytoplasm)

12503. KLMA_20626 signal peptide recognition
   KLMA 20626 peptide → KLMA 20626 translocate 1  (cytoplasm)

12504. KLMA_20626 signal peptide recognition
   KLMA 20626 translocate 1 → KLMA 20626 translocate 2  (cytoplasm)

12505. Biding of KLMA_20626-SRPC-SRC to the translocator SEC61C SRCPC and SRC dissociation
   2 H2O + 2 GTP + KLMA 20626 translocate 2 → H+ + 2 phosphate + 2 GDP + KLMA 20626 translocate 3  (cytoplasm)

12506. Biding of KLMA_20626-SRPC-SRC to the translocator SEC61C alternative SRCPC and SRC dissociation
   2 H2O + 2 GTP + KLMA 20626 translocate 2 → H+ + 2 phosphate + 2 GDP + KLMA 20626 translocate 3  (cytoplasm)

12507. KLMA_20629 folding into c
   KLMA 20629 peptide → KLMA 20629 folding  (cytoplasm)

12508. KLMA_20629 Misfolding
   KLMA 20629 folding → KLMA 20629 misfolding  (cytoplasm)

12509. KLMA_20629 Misfolding
   KLMA 20629 misfolding → KLMA 20629 subunit  (cytoplasm)

12510. r_KLMA_20629_subunit_degradation
   214 ATP + 214 H2O + KLMA 20629 subunit → 214 H+ + 214 ADP + 214 phosphate + 16 L-glycine + 9 L-serine + 12 L-glutamate + 6 L-glutamine + 9 L-aspartate + 14 L-alanine + 6 L-asparagine + 5 L-arginine + 7 L-threonine + L-cysteine + 2 L-tryptophan + 6 L-methionine + 15 L-leucine + 13 L-valine + 14 L-isoleucine + 12 L-lysine + 6 L-proline + 5 L-histidine + 5 L-phenylalanine + 3 L-tyrosine  (cytoplasm)

12511. KLMA_20637 folding into c
   KLMA 20637 peptide → KLMA 20637 folding  (cytoplasm)

12512. KLMA_20637 Misfolding
   KLMA 20637 folding → KLMA 20637 misfolding  (cytoplasm)

12513. KLMA_20637 Misfolding
   KLMA 20637 misfolding → KLMA 20637 subunit  (cytoplasm)

12514. r_KLMA_20637_subunit_degradation
   422 ATP + 422 H2O + KLMA 20637 subunit → 422 H+ + 422 ADP + 422 phosphate + 28 L-glycine + 32 L-serine + 21 L-glutamate + 6 L-glutamine + 17 L-aspartate + 19 L-alanine + 10 L-asparagine + 8 L-arginine + 20 L-threonine + 11 L-cysteine + 2 L-tryptophan + 7 L-methionine + 34 L-leucine + 24 L-valine + 22 L-isoleucine + 24 L-lysine + 12 L-proline + 9 L-histidine + 7 L-phenylalanine + 13 L-tyrosine  (cytoplasm)

12515. KLMA_20638_Post_translation_PSTA_sec_RAC_complex
   KLMA 20638 peptide → KLMA 20638 translocate 1  (cytoplasm)

12516. KLMA_20638_Post_translation_PSTA_sec_Ssa1_Ydj1_Snl1_complex
   ATP + H2O + KLMA 20638 translocate 1 → H+ + ADP + phosphate + KLMA 20638 translocate 2  (cytoplasm)

12517. KLMA_20638_Post_translation_PSTA_sec_SEC61SEC63C_complex
   KLMA 20638 translocate 2 → KLMA 20638 translocate 3  (cytoplasm)

12518. KLMA_20643 folding into c
   KLMA 20643 peptide → KLMA 20643 folding  (cytoplasm)

12519. KLMA_20643 Misfolding
   KLMA 20643 folding → KLMA 20643 misfolding  (cytoplasm)

12520. KLMA_20643 Misfolding
   KLMA 20643 misfolding → KLMA 20643 subunit  (cytoplasm)

12521. r_KLMA_20643_subunit_degradation
   611 ATP + 611 H2O + KLMA 20643 subunit → 611 H+ + 611 ADP + 611 phosphate + 31 L-glycine + 36 L-serine + 34 L-glutamate + 21 L-glutamine + 22 L-aspartate + 39 L-alanine + 29 L-asparagine + 13 L-arginine + 20 L-threonine + 6 L-cysteine + 4 L-tryptophan + 8 L-methionine + 46 L-leucine + 24 L-valine + 32 L-isoleucine + 40 L-lysine + 21 L-proline + 8 L-histidine + 20 L-phenylalanine + 17 L-tyrosine  (cytoplasm)

12522. KLMA_20644 signal peptide recognition
   KLMA 20644 peptide → KLMA 20644 translocate 1  (cytoplasm)

12523. KLMA_20644 signal peptide recognition
   KLMA 20644 translocate 1 → KLMA 20644 translocate 2  (cytoplasm)

12524. Biding of KLMA_20644-SRPC-SRC to the translocator SEC61C SRCPC and SRC dissociation
   2 H2O + 2 GTP + KLMA 20644 translocate 2 → H+ + 2 phosphate + 2 GDP + KLMA 20644 translocate 3  (cytoplasm)

12525. Biding of KLMA_20644-SRPC-SRC to the translocator SEC61C alternative SRCPC and SRC dissociation
   2 H2O + 2 GTP + KLMA 20644 translocate 2 → H+ + 2 phosphate + 2 GDP + KLMA 20644 translocate 3  (cytoplasm)

12526. KLMA_20657 signal peptide recognition
   KLMA 20657 peptide → KLMA 20657 translocate 1  (cytoplasm)

12527. KLMA_20657 signal peptide recognition
   KLMA 20657 translocate 1 → KLMA 20657 translocate 2  (cytoplasm)

12528. Biding of KLMA_20657-SRPC-SRC to the translocator SEC61C SRCPC and SRC dissociation
   2 H2O + 2 GTP + KLMA 20657 translocate 2 → H+ + 2 phosphate + 2 GDP + KLMA 20657 translocate 3  (cytoplasm)

12529. Biding of KLMA_20657-SRPC-SRC to the translocator SEC61C alternative SRCPC and SRC dissociation
   2 H2O + 2 GTP + KLMA 20657 translocate 2 → H+ + 2 phosphate + 2 GDP + KLMA 20657 translocate 3  (cytoplasm)

12530. KLMA_20665 folding into c
   KLMA 20665 peptide → KLMA 20665 folding  (cytoplasm)

12531. KLMA_20665 Misfolding
   KLMA 20665 folding → KLMA 20665 misfolding  (cytoplasm)

12532. KLMA_20665 Misfolding
   KLMA 20665 misfolding → KLMA 20665 subunit  (cytoplasm)

12533. r_KLMA_20665_subunit_degradation
   681 ATP + 681 H2O + KLMA 20665 subunit → 681 H+ + 681 ADP + 681 phosphate + 29 L-glycine + 46 L-serine + 36 L-glutamate + 13 L-glutamine + 37 L-aspartate + 21 L-alanine + 32 L-asparagine + 33 L-arginine + 25 L-threonine + 8 L-cysteine + 8 L-methionine + 59 L-leucine + 36 L-valine + 35 L-isoleucine + 32 L-lysine + 17 L-proline + 7 L-histidine + 22 L-phenylalanine + 29 L-tyrosine  (cytoplasm)

12534. KLMA_20672 folding into c
   KLMA 20672 peptide → KLMA 20672 folding  (cytoplasm)

12535. KLMA_20672 Misfolding
   KLMA 20672 folding → KLMA 20672 misfolding  (cytoplasm)

12536. KLMA_20672 Misfolding
   KLMA 20672 misfolding → KLMA 20672 subunit  (cytoplasm)

12537. r_KLMA_20672_subunit_degradation
   653 ATP + 653 H2O + KLMA 20672 subunit → 653 H+ + 653 ADP + 653 phosphate + 46 L-glycine + 31 L-serine + 30 L-glutamate + 21 L-glutamine + 25 L-aspartate + 40 L-alanine + 25 L-asparagine + 8 L-arginine + 30 L-threonine + 8 L-cysteine + 7 L-tryptophan + 9 L-methionine + 38 L-leucine + 48 L-valine + 32 L-isoleucine + 34 L-lysine + 23 L-proline + 8 L-histidine + 23 L-phenylalanine + 18 L-tyrosine  (cytoplasm)

12538. KLMA_20679 folding into c
   KLMA 20679 peptide → KLMA 20679 folding  (cytoplasm)

12539. KLMA_20679 Misfolding
   KLMA 20679 folding → KLMA 20679 misfolding  (cytoplasm)

12540. KLMA_20679 Misfolding
   KLMA 20679 misfolding → KLMA 20679 subunit  (cytoplasm)

12541. r_KLMA_20679_subunit_degradation
   1093 ATP + 1093 H2O + KLMA 20679 subunit → 1093 H+ + 1093 ADP + 1093 phosphate + 38 L-glycine + 91 L-serine + 65 L-glutamate + 22 L-glutamine + 83 L-aspartate + 43 L-alanine + 46 L-asparagine + 37 L-arginine + 55 L-threonine + 4 L-cysteine + 7 L-tryptophan + 17 L-methionine + 61 L-leucine + 44 L-valine + 56 L-isoleucine + 55 L-lysine + 51 L-proline + 22 L-histidine + 23 L-phenylalanine + 22 L-tyrosine  (cytoplasm)

12542. KLMA_20687 signal peptide recognition
   KLMA 20687 peptide → KLMA 20687 translocate 1  (cytoplasm)

12543. KLMA_20687 signal peptide recognition
   KLMA 20687 translocate 1 → KLMA 20687 translocate 2  (cytoplasm)

12544. Biding of KLMA_20687-SRPC-SRC to the translocator SEC61C SRCPC and SRC dissociation
   2 H2O + 2 GTP + KLMA 20687 translocate 2 → H+ + 2 phosphate + 2 GDP + KLMA 20687 translocate 3  (cytoplasm)

12545. Biding of KLMA_20687-SRPC-SRC to the translocator SEC61C alternative SRCPC and SRC dissociation
   2 H2O + 2 GTP + KLMA 20687 translocate 2 → H+ + 2 phosphate + 2 GDP + KLMA 20687 translocate 3  (cytoplasm)

12546. KLMA_20690_Post_translation_PSTB_sec_Sgt2_Get4_Get5_complex
   KLMA 20690 peptide → KLMA 20690 translocate 1  (cytoplasm)

12547. KLMA_20690_Post_translation_PSTB_sec_Get3_complex
   ATP + H2O + KLMA 20690 translocate 1 → H+ + ADP + phosphate + KLMA 20690 translocate 2  (cytoplasm)

12548. KLMA_20691 signal peptide recognition
   KLMA 20691 peptide → KLMA 20691 translocate 1  (cytoplasm)

12549. KLMA_20691 signal peptide recognition
   KLMA 20691 translocate 1 → KLMA 20691 translocate 2  (cytoplasm)

12550. Biding of KLMA_20691-SRPC-SRC to the translocator SEC61C SRCPC and SRC dissociation
   2 H2O + 2 GTP + KLMA 20691 translocate 2 → H+ + 2 phosphate + 2 GDP + KLMA 20691 translocate 3  (cytoplasm)

12551. Biding of KLMA_20691-SRPC-SRC to the translocator SEC61C alternative SRCPC and SRC dissociation
   2 H2O + 2 GTP + KLMA 20691 translocate 2 → H+ + 2 phosphate + 2 GDP + KLMA 20691 translocate 3  (cytoplasm)

12552. KLMA_20722_Post_translation_PSTA_sec_RAC_complex
   KLMA 20722 peptide → KLMA 20722 translocate 1  (cytoplasm)

12553. KLMA_20722_Post_translation_PSTA_sec_Ssa1_Ydj1_Snl1_complex
   ATP + H2O + KLMA 20722 translocate 1 → H+ + ADP + phosphate + KLMA 20722 translocate 2  (cytoplasm)

12554. KLMA_20722_Post_translation_PSTA_sec_SEC61SEC63C_complex
   KLMA 20722 translocate 2 → KLMA 20722 translocate 3  (cytoplasm)

12555. KLMA_20731 signal peptide recognition
   KLMA 20731 peptide → KLMA 20731 translocate 1  (cytoplasm)

12556. KLMA_20731 signal peptide recognition
   KLMA 20731 translocate 1 → KLMA 20731 translocate 2  (cytoplasm)

12557. Biding of KLMA_20731-SRPC-SRC to the translocator SEC61C SRCPC and SRC dissociation
   2 H2O + 2 GTP + KLMA 20731 translocate 2 → H+ + 2 phosphate + 2 GDP + KLMA 20731 translocate 3  (cytoplasm)

12558. Biding of KLMA_20731-SRPC-SRC to the translocator SEC61C alternative SRCPC and SRC dissociation
   2 H2O + 2 GTP + KLMA 20731 translocate 2 → H+ + 2 phosphate + 2 GDP + KLMA 20731 translocate 3  (cytoplasm)

12559. KLMA_20734 folding into c
   KLMA 20734 peptide → KLMA 20734 folding  (cytoplasm)

12560. KLMA_20734 Misfolding
   KLMA 20734 folding → KLMA 20734 misfolding  (cytoplasm)

12561. KLMA_20734 Misfolding
   KLMA 20734 misfolding → KLMA 20734 subunit  (cytoplasm)

12562. r_KLMA_20734_subunit_degradation
   1344 ATP + 1344 H2O + KLMA 20734 subunit → 1344 H+ + 1344 ADP + 1344 phosphate + 55 L-glycine + 97 L-serine + 63 L-glutamate + 40 L-glutamine + 65 L-aspartate + 45 L-alanine + 72 L-asparagine + 29 L-arginine + 55 L-threonine + 6 L-cysteine + 6 L-tryptophan + 14 L-methionine + 120 L-leucine + 58 L-valine + 71 L-isoleucine + 83 L-lysine + 35 L-proline + 19 L-histidine + 56 L-phenylalanine + 46 L-tyrosine  (cytoplasm)

12563. KLMA_20751_Post_translation_PSTA_sec_RAC_complex
   KLMA 20751 peptide → KLMA 20751 translocate 1  (cytoplasm)

12564. KLMA_20751_Post_translation_PSTA_sec_Ssa1_Ydj1_Snl1_complex
   ATP + H2O + KLMA 20751 translocate 1 → H+ + ADP + phosphate + KLMA 20751 translocate 2  (cytoplasm)

12565. KLMA_20751_Post_translation_PSTA_sec_SEC61SEC63C_complex
   KLMA 20751 translocate 2 → KLMA 20751 translocate 3  (cytoplasm)

12566. KLMA_20752 folding into c
   KLMA 20752 peptide → KLMA 20752 folding  (cytoplasm)

12567. KLMA_20752 Misfolding
   KLMA 20752 folding → KLMA 20752 misfolding  (cytoplasm)

12568. KLMA_20752 Misfolding
   KLMA 20752 misfolding → KLMA 20752 subunit  (cytoplasm)

12569. r_KLMA_20752_subunit_degradation
   416 ATP + 416 H2O + KLMA 20752 subunit → 416 H+ + 416 ADP + 416 phosphate + 18 L-glycine + 22 L-serine + 21 L-glutamate + 10 L-glutamine + 22 L-aspartate + 21 L-alanine + 14 L-asparagine + 24 L-arginine + 17 L-threonine + 16 L-cysteine + 3 L-tryptophan + 9 L-methionine + 31 L-leucine + 29 L-valine + 16 L-isoleucine + 19 L-lysine + 9 L-proline + 6 L-histidine + 4 L-phenylalanine + 10 L-tyrosine  (cytoplasm)

12570. KLMA_20753 folding into c
   KLMA 20753 peptide → KLMA 20753 folding  (cytoplasm)

12571. KLMA_20753 Misfolding
   KLMA 20753 folding → KLMA 20753 misfolding  (cytoplasm)

12572. KLMA_20753 Misfolding
   KLMA 20753 misfolding → KLMA 20753 subunit  (cytoplasm)

12573. r_KLMA_20753_subunit_degradation
   341 ATP + 341 H2O + KLMA 20753 subunit → 341 H+ + 341 ADP + 341 phosphate + 18 L-glycine + 18 L-serine + 17 L-glutamate + 11 L-glutamine + 15 L-aspartate + 12 L-alanine + 13 L-asparagine + 8 L-arginine + 14 L-threonine + 5 L-cysteine + 2 L-tryptophan + 5 L-methionine + 27 L-leucine + 15 L-valine + 18 L-isoleucine + 20 L-lysine + 21 L-proline + 5 L-histidine + 14 L-phenylalanine + 6 L-tyrosine  (cytoplasm)

12574. KLMA_20766 signal peptide recognition
   KLMA 20766 peptide → KLMA 20766 translocate 1  (cytoplasm)

12575. KLMA_20766 signal peptide recognition
   KLMA 20766 translocate 1 → KLMA 20766 translocate 2  (cytoplasm)

12576. Biding of KLMA_20766-SRPC-SRC to the translocator SEC61C SRCPC and SRC dissociation
   2 H2O + 2 GTP + KLMA 20766 translocate 2 → H+ + 2 phosphate + 2 GDP + KLMA 20766 translocate 3  (cytoplasm)

12577. Biding of KLMA_20766-SRPC-SRC to the translocator SEC61C alternative SRCPC and SRC dissociation
   2 H2O + 2 GTP + KLMA 20766 translocate 2 → H+ + 2 phosphate + 2 GDP + KLMA 20766 translocate 3  (cytoplasm)

12578. KLMA_20768 folding into c
   KLMA 20768 peptide → KLMA 20768 folding  (cytoplasm)

12579. KLMA_20768 Misfolding
   KLMA 20768 folding → KLMA 20768 misfolding  (cytoplasm)

12580. KLMA_20768 Misfolding
   KLMA 20768 misfolding → KLMA 20768 subunit  (cytoplasm)

12581. r_KLMA_20768_subunit_degradation
   201 ATP + 201 H2O + KLMA 20768 subunit → 201 H+ + 201 ADP + 201 phosphate + 15 L-glycine + 9 L-serine + 12 L-glutamate + 5 L-glutamine + 9 L-aspartate + 8 L-alanine + 4 L-asparagine + 6 L-arginine + 6 L-threonine + 5 L-cysteine + L-tryptophan + 5 L-methionine + 12 L-leucine + 15 L-valine + 12 L-isoleucine + 15 L-lysine + L-proline + 5 L-histidine + 4 L-phenylalanine + 7 L-tyrosine  (cytoplasm)

12582. KLMA_20779 signal peptide recognition
   KLMA 20779 peptide → KLMA 20779 translocate 1  (cytoplasm)

12583. KLMA_20779 signal peptide recognition
   KLMA 20779 translocate 1 → KLMA 20779 translocate 2  (cytoplasm)

12584. Biding of KLMA_20779-SRPC-SRC to the translocator SEC61C SRCPC and SRC dissociation
   2 H2O + 2 GTP + KLMA 20779 translocate 2 → H+ + 2 phosphate + 2 GDP + KLMA 20779 translocate 3  (cytoplasm)

12585. Biding of KLMA_20779-SRPC-SRC to the translocator SEC61C alternative SRCPC and SRC dissociation
   2 H2O + 2 GTP + KLMA 20779 translocate 2 → H+ + 2 phosphate + 2 GDP + KLMA 20779 translocate 3  (cytoplasm)

12586. KLMA_20781 folding into c
   KLMA 20781 peptide → KLMA 20781 folding  (cytoplasm)

12587. KLMA_20781 Misfolding
   KLMA 20781 folding → KLMA 20781 misfolding  (cytoplasm)

12588. KLMA_20781 Misfolding
   KLMA 20781 misfolding → KLMA 20781 subunit  (cytoplasm)

12589. r_KLMA_20781_subunit_degradation
   904 ATP + 904 H2O + KLMA 20781 subunit → 904 H+ + 904 ADP + 904 phosphate + 65 L-glycine + 40 L-serine + 45 L-glutamate + 26 L-glutamine + 46 L-aspartate + 38 L-alanine + 26 L-asparagine + 29 L-arginine + 42 L-threonine + 9 L-cysteine + 13 L-tryptophan + 14 L-methionine + 62 L-leucine + 48 L-valine + 31 L-isoleucine + 47 L-lysine + 34 L-proline + 21 L-histidine + 35 L-phenylalanine + 26 L-tyrosine  (cytoplasm)

12590. KLMA_20795 signal peptide recognition
   KLMA 20795 peptide → KLMA 20795 translocate 1  (cytoplasm)